reductive TCA cycle I in an organism or community that the file does not name
Subsystem of B_thetaiotaomicron_VPI5482 (cumbof/muODE), a genome-scale metabolic model of an organism or community that the file does not name. It holds 28 reactions and 9 genes.

1. (S)-malate:NAD+ oxidoreductase, EC 1.1.1.37
   NAD + L-Malate ⇌ H+ + NADH + Oxaloacetate  (cytosol)
   Genes: NC_004663_1_4014
   KEGG R00342; MetaNetX MNXR101439

2. (S)-malate hydro-lyase (fumarate-forming), EC 4.2.1.2
   L-Malate ⇌ H2O + Fumarate  (cytosol)
   Genes: NC_004663_1_2315 or NC_004663_1_2812
   KEGG R01082; MetaNetX MNXR99705

3. fumarate reductase, EC 1.3.5.1
   Fumarate + Menaquinol 8 → Succinate + Menaquinone 8  (cytosol)
   Genes: NC_004663_1_3262

4. Succinate:CoA ligase (ADP-forming), EC 6.2.1.5
   ATP + CoA + Succinate ⇌ ADP + Phosphate + Succinyl-CoA  (cytosol)
   Genes: NC_004663_1_808 and NC_004663_1_809
   KEGG R00405; MetaNetX MNXR104635

5. 2-oxoglutarate synthase, EC 1.2.7.3
   CO2 + H+ + Succinyl-CoA + 2 Reducedferredoxin ⇌ 2-Oxoglutarate + CoA + 2 Oxidizedferredoxin  (cytosol)
   Genes: NC_004663_1_2899

6. pyruvate ferredoxin oxidoreductase, EC 1.2.7.1
   CO2 + H+ + Acetyl-CoA + 2 Reducedferredoxin ⇌ Pyruvate + CoA + 2 Oxidizedferredoxin  (cytosol)

7. fumarate reductase complex (i.e. FRD, involved in anaerobic respiration, repressed in aerobic respiration), EC 1.3.5.1
   Succinate + Ubiquinone-8 → Fumarate + Ubiquinol-8  (cytosol)
   Genes: NC_004663_1_3262

8. fumarate reductase, EC 1.3.5.1
   Fumarate + 2-Demethylmenaquinol 8 → Succinate + 2-Demethylmenaquinone 8  (cytosol)
   Genes: NC_004663_1_3262

9. Succinic dehydrogenase, EC 1.3.5.1
   Succinate + Ubiquinone-6 → Fumarate + Ubiquinol-6  (cytosol)
   Genes: NC_004663_1_3262

10. fumarate reductase, EC 1.3.5.1
   Fumarate + Menaquinol6 → Succinate + Menaquinone6  (cytosol)
   Genes: NC_004663_1_3262

11. succinate dehydrogenase (menaquinol 7:0 proton), EC 1.3.5.1
   Fumarate [cytosol] + mql7 [extracellular space] ⇌ Succinate [cytosol] + Menaquinone 7 [extracellular space]
   Genes: NC_004663_1_3262

12. succinate dehydrogenase (methylmenaquinol 7: 0proton), EC 1.3.5.1
   Fumarate [cytosol] + methymenaquinol 7 [extracellular space] → Succinate [cytosol] + methylmenaquinone 7 [extracellular space]
   Genes: NC_004663_1_3262

13. citrate hydroxymutase, EC 4.2.1.3
   Citrate ⇌ Isocitrate  (cytosol)
   Genes: NC_004663_1_2129
   KEGG R01324; MetaNetX MNXR95384

14. Isocitrate:NADP+ oxidoreductase (decarboxylating), EC 1.1.1.42
   NADP + Isocitrate → CO2 + NADPH + 2-Oxoglutarate  (cytosol)
   Genes: NC_004663_1_2128
   KEGG R00267; MetaNetX MNXR100781

15. Isocitrate:NADP+ oxidoreductase (decarboxylating), EC 1.1.1.42
   NADP + Isocitrate ⇌ H+ + NADPH + Oxalosuccinate  (cytosol)
   Genes: NC_004663_1_2128
   KEGG R01899; MetaNetX MNXR105340

16. oxalosuccinate carboxy-lyase (2-oxoglutarate-forming), EC 1.1.1.42
   H+ + Oxalosuccinate → CO2 + 2-Oxoglutarate  (cytosol)
   Genes: NC_004663_1_2128
   KEGG R00268; MetaNetX MNXR105305

17. Isocitrate:NADP+ oxidoreductase, EC 1.1.1.42
   NADP + D-threo-Isocitric acid ⇌ H+ + NADPH + Oxalosuccinate  (cytosol)
   Genes: NC_004663_1_2128

18. Isocitrate:NADP+ oxidoreductase, EC 1.1.1.42
   NADP + D-erythro-Isocitric acid ⇌ H+ + NADPH + Oxalosuccinate  (cytosol)
   Genes: NC_004663_1_2128

19. isocitrate hydro-lyase (cis-aconitate-forming), EC 4.2.1.3
   Isocitrate ⇌ H2O + cis-Aconitate  (cytosol)
   Genes: NC_004663_1_2129
   KEGG R01900; MetaNetX MNXR95387

20. citrate hydro-lyase (cis-aconitate-forming), EC 4.2.1.3
   Citrate ⇌ H2O + cis-Aconitate  (cytosol)
   Genes: NC_004663_1_2129
   KEGG R01325; MetaNetX MNXR95386

21. isocitrate hydro-lyase (cis-aconitate-forming), EC 4.2.1.3
   D-threo-Isocitric acid ⇌ H2O + cis-Aconitate  (cytosol)
   Genes: NC_004663_1_2129

22. isocitrate hydro-lyase (cis-aconitate-forming), EC 4.2.1.3
   D-erythro-Isocitric acid ⇌ H2O + cis-Aconitate  (cytosol)
   Genes: NC_004663_1_2129

23. Itaconate:CoA ligase (ADP-forming), EC 6.2.1.5
   H+ + ATP + CoA + Itaconate ⇌ ADP + Phosphate + Itaconyl-CoA  (cytosol)
   Genes: NC_004663_1_808 and NC_004663_1_809
   KEGG R02404; MetaNetX MNXR100884

24. 3-(3,5-Diiodo-4-hydroxyphenyl)lactate:NAD+ oxidoreductase, EC 1.1.1.37
   NAD + 3-(3,5-Diiodo-4-hydroxyphenyl)lactate ⇌ H+ + NADH + 3,5-Diiodo-4-hydroxyphenylpyruvate  (cytosol)
   Genes: NC_004663_1_4014
   KEGG R03431; MetaNetX MNXR108165

25. citrate hydroxymutase, EC 4.2.1.3
   Citrate ⇌ D-threo-Isocitric acid  (cytosol)
   Genes: NC_004663_1_2129

26. Isocitrate:NADP+ oxidoreductase (decarboxylating), EC 1.1.1.42
   NADP + D-threo-Isocitric acid → CO2 + NADPH + 2-Oxoglutarate  (cytosol)
   Genes: NC_004663_1_2128

27. citrate hydroxymutase, EC 4.2.1.3
   Citrate ⇌ D-erythro-Isocitric acid  (cytosol)
   Genes: NC_004663_1_2129

28. Isocitrate:NADP+ oxidoreductase (decarboxylating), EC 1.1.1.42
   NADP + D-erythro-Isocitric acid → CO2 + NADPH + 2-Oxoglutarate  (cytosol)
   Genes: NC_004663_1_2128

Genes: NC_004663_1_2128, NC_004663_1_4014, NC_004663_1_808, NC_004663_1_809, NC_004663_1_2315, NC_004663_1_2812, NC_004663_1_2129, NC_004663_1_3262, NC_004663_1_2899